Folate biosynthesis in an organism or community that the file does not name
Subsystem of finalModels (diCenzo-GC/S_meliloti_pSymA_swapping), a genome-scale metabolic model of an organism or community that the file does not name. It holds 13 reactions and 10 genes.
The model file names no subsystems; reactions are grouped by the subsystem or pathway that their identifiers have in BiGG, VMH, KEGG or MetaCyc, so a group may be only a fragment of its pathway.

1. GTP 7,8-8,9-dihydrolase (rxn00302_c0), EC 3.5.4.16
   H2O + GTP -> Formamidopyrimidine nucleoside triphosphate  (cytosol)
   Genes: smc01005

2. Formamidopyrimidine nucleoside triphosphate 7,8-8,9-dihydrolase (rxn03419_c0), EC 3.5.4.16
   H2O + Formamidopyrimidine nucleoside triphosphate <-> H+ + 2,5-Diaminopyrimidine nucleoside triphosphate + Formate  (cytosol)
   Genes: smc01005

3. GTP 7,8-8,9-dihydrolase (rxn03421_c0), EC 3.5.4.16
   2,5-Diaminopyrimidine nucleoside triphosphate <-> 2,5-Diamino-6-(5'-triphosphoryl-3',4'-trihydroxy-2'-oxopentyl)- amino-4-oxopyrimidine  (cytosol)
   Genes: smc01005

4. 2-Amino-4-hydroxy-6-(erythro-1,2,3-trihydroxypropyl) (rxn03174_c0), EC 3.5.4.16
   2,5-Diamino-6-(5'-triphosphoryl-3',4'-trihydroxy-2'-oxopentyl)- amino-4-oxopyrimidine -> H2O + 7,8-Dihydroneopterin 3'-triphosphate  (cytosol)
   Genes: smc01005

5. 2-Amino-4-hydroxy-6-(erythro-1,2,3-trihydroxypropyl) (rxn03167_c0), EC 3.1.3.1
   3 H2O + 7,8-Dihydroneopterin 3'-triphosphate -> 3 H+ + 3 Phosphate + Dihydroneopterin  (cytosol)
   Genes: smc01907 or smc03108

6. 2-Amino-4-hydroxy-6-(D-erythro-1,2,3-trihydroxypropyl)-7,8- (rxn02504_c0), EC 4.1.2.25
   Dihydroneopterin <-> 6-hydroxymethyl dihydropterin + Glycolaldehyde  (cytosol)
   Genes: smc00463

7. 2-Amino-4-hydroxy-6-hydroxymethyl-7,8-dihydropteridine:4- (rxn02200_c0), EC 2.5.1.15
   ABEE + 6-hydroxymethyl dihydropterin <-> H2O + Dihydropteroate  (cytosol)
   Genes: smc00462

8. 7,8-dihydropteroate:L-glutamate ligase (ADP-forming) (rxn01603_c0), EC 6.3.2.12, 6.3.2.17
   ATP + L-Glutamate + Dihydropteroate -> H+ + ADP + Phosphate + Dihydrofolate  (cytosol)
   Genes: smc02763 and smc02763

9. ATP:2-amino-4-hydroxy-6-hydroxymethyl-7,8-dihydropteridine (rxn02503_c0), EC 2.7.6.3
   ATP + 6-hydroxymethyl dihydropterin <-> AMP + 2-Amino-4-hydroxy-6-hydroxymethyl-7-8-dihydropteridinediphosphate  (cytosol)
   Genes: smc00465

10. 2-Amino-4-hydroxy-6-hydroxymethyl-7,8-dihydropteridine- (rxn02201_c0), EC 2.5.1.15
   ABEE + 2-Amino-4-hydroxy-6-hydroxymethyl-7-8-dihydropteridinediphosphate -> PPi + Dihydropteroate  (cytosol)
   Genes: smc00462

11. chorismate:L-glutamine aminotransferase (rxn01257_c0), EC 2.6.1.85
   L-Glutamine + Chorismate <-> L-Glutamate + ADC  (cytosol)
   Genes: smc04013 or smc02725 or smc02725

12. Tetrahydrofolate:L-glutamate gamma-ligase (ADP-forming) (rxn00689_c0), EC 6.3.2.17
   ATP + L-Glutamate + Tetrahydrofolate -> H+ + ADP + Phosphate + THF-L-glutamate  (cytosol)
   Genes: smc02763 and smc02763

13. 4-amino-4-deoxychorismate pyruvate-lyase (rxn03841_c0), EC 4.1.3.38
   ADC -> H+ + Pyruvate + ABEE  (cytosol)
   Genes: smc04014